BP (cumbof/muODE): D-xylose degradation IV
Organism: an organism or community that the file does not name
3 reactions and 2 genes.

1. 2-dehydro-3-deoxy-L-pentonate glycolaldehyde-lyase (pyruvate-forming), EC 4.1.2.28
   2-Dehydro-3-deoxy-L-pentonate <-> Pyruvate + Glycolaldehyde  (cytosol)
   Genes: ABXX02000002_1_284
   KEGG R01784; MetaNetX MNXR107169

2. 2-dehydro-3-deoxy-D-pentonate glycolaldehyde-lyase (pyruvate-forming), EC 4.1.2.28
   2-Dehydro-3-deoxy-D-xylonate <-> Pyruvate + Glycolaldehyde  (cytosol)
   Genes: ABXX02000002_1_284
   KEGG R01782; MetaNetX MNXR107168

3. D-Xylonate hydro-lyase, EC 4.2.1.82
   D-Xylonate -> H2O + 2-Dehydro-3-deoxy-D-xylonate  (cytosol)
   Genes: ABXX02000001_1_27
   KEGG R02429; MetaNetX MNXR107501

Genes: ABXX02000002_1_284, ABXX02000001_1_27